A KEGG organism pathway
Organism: Nostoc sp. PCC 7524 (Prokaryotes > Bacteria > Cyanobacteriota > Nostoc)
Derived from the reference map by orthology, which does not show that the pathway is active here.

Genes:
- Nos7524_2835: DNA-directed RNA polymerase, beta subunit [K03043; EC 2.7.7.6]
- Nos7524_2837: DNA-directed RNA polymerase, gamma subunit [K03046; EC 2.7.7.6]
- Nos7524_2838: DNA-directed RNA polymerase, beta'''' subunit [K03046; EC 2.7.7.6]
- Nos7524_4951: DNA-directed RNA polymerase, alpha subunit [K03040; EC 2.7.7.6]
- Nos7524_4193: DNA-directed RNA polymerase, subunit K/omega [K03060; EC 2.7.7.6]

The pathway described above: RNA polymerase - Nostoc sp. PCC 7524
KEGG pathway nop03020
Class: Genetic Information Processing > Transcription
